C5-Branched dibasic acid metabolism in Arabidopsis thaliana
Subsystem of Model Exported from COBRA Toolbox (emilpaulitz/PCM), a genome-scale metabolic model of Arabidopsis thaliana. It holds 4 reactions and 12 genes.

1. (2R,3S)-3-methylmalate:NAD+ oxidoreductase (R00994), EC 1.1.1.85
   Nicotinamide adenine dinucleotide - reduced + CO2, carbon dioxide + 2 H+, proton + 2-Oxobutanoate <=> Nicotinamide adenine dinucleotide + D-erythro-3-Methylmalate  (chloroplast)
   Genes: IMD1 or IMD3 or IMD2

2. (R)-2-methylmalate hydro-lyase (2-methylmaleate-forming) (R03896), EC 4.2.1.35
   (R)-2-Methylmalate => H2O, water + 2-Methylmaleate  (chloroplast)
   Genes: GRMZM5G840002_T02.CDS or GRMZM2G010044_T03.CDS or GRMZM2G370852_T01.CDS or GRMZM2G010044_T02.CDS or GRMZM2G370852_T03.CDS or GRMZM2G010044_T01.CDS or GRMZM2G010044_T04.CDS or GRMZM5G840002_T03.CDS or GRMZM5G840002_T01.CDS
   Note: Evidence and GPR from Uniprot or BRENDA

3. 2-methylmaleate hydratase; (R03898), EC 4.2.1.35
   H2O, water + 2-Methylmaleate => D-erythro-3-Methylmalate  (chloroplast)
   Genes: GRMZM5G840002_T02.CDS or GRMZM2G370852_T03.CDS or GRMZM2G010044_T01.CDS or GRMZM2G370852_T01.CDS or GRMZM5G840002_T03.CDS or GRMZM5G840002_T01.CDS
   Note: Evidence and GPR from Uniprot or BRENDA

4. rxn05109 (R07399), EC 2.3.3.21
   H2O, water + Pyruvate + [FA0705] CoA 2:0 [Acetyl coenzyme A] + H+, proton => Coenzyme A + (R)-2-Methylmalate  (chloroplast)
   Genes: unknown gene
   Note: Evidence and GPR from Uniprot or BRENDA